A KEGG organism pathway
Organism: Sordaria macrospora (Eukaryotes > Fungi > Ascomycetes > Sordariomycetes)
The steps and any description are KEGG's general ones. This genome's genes are matched to them by orthology.

## Reaction sequence 1
Step 1: D-Fructose 6-phosphate => D-Glucosamine 6-phosphate. L-Glutamine + D-Fructose 6-phosphate <=> L-Glutamate + D-Glucosamine 6-phosphate (R00768, EC 2.6.1.16). Catalysed by glutamine---fructose-6-phosphate transaminase (isomerizing): SMAC4_00314 (10809358), SMAC_00314.
Step 2: D-Glucosamine 6-phosphate => N-Acetyl-D-glucosamine 6-phosphate. Acetyl-CoA + D-Glucosamine 6-phosphate <=> CoA + N-Acetyl-D-glucosamine 6-phosphate (R02058, EC 2.3.1.4). Catalysed by glucosamine-phosphate N-acetyltransferase: SMAC4_06815 (10806516), SMAC_06815.
Step 3: N-Acetyl-D-glucosamine 6-phosphate <=> N-Acetyl-alpha-D-glucosamine 1-phosphate (R08193, EC 5.4.2.3). Catalysed by phosphoacetylglucosamine mutase: SMAC4_05188 (10804404), SMAC_05188.
Step 4: N-Acetyl-alpha-D-glucosamine 1-phosphate => UDP-N-acetyl-alpha-D-glucosamine. UTP + N-Acetyl-alpha-D-glucosamine 1-phosphate <=> Diphosphate + UDP-N-acetyl-alpha-D-glucosamine (R00416, EC 2.7.7.23). Catalysed by UDP-N-acetylglucosamine/UDP-N-acetylgalactosamine diphosphorylase: SMAC4_12608 (10810545), SMAC_12608.

## Reaction sequence 2
Step 1: alpha-D-Glucose => alpha-D-Glucose 6-phosphate. ATP + alpha-D-Glucose <=> ADP + alpha-D-Glucose 6-phosphate (R01786, EC 2.7.1.1). Catalysed by hexokinase: SMAC4_05818 (10803659), SMAC4_03834 (10805170), SMAC4_01265 (10810067), SMAC_01265, SMAC_03834, SMAC_05818.
Step 2: alpha-D-Glucose 6-phosphate => D-Glucose 1-phosphate. D-Glucose 1-phosphate <=> alpha-D-Glucose 6-phosphate (R00959, EC 5.4.2.2). Catalysed by phosphoglucomutase: SMAC4_04221 (10808490), SMAC_04221.
Step 3: D-Glucose 1-phosphate => UDP-glucose. UTP + D-Glucose 1-phosphate <=> Diphosphate + UDP-glucose (R00289, EC 2.7.7.9). Catalysed by UTP--glucose-1-phosphate uridylyltransferase: SMAC4_04810 (10804941), SMAC_04810.

## Reaction sequence 3
Step 1: D-Mannose => D-Mannose 6-phosphate. ATP + D-Mannose <=> ADP + D-Mannose 6-phosphate (R01326, EC 2.7.1.1). Catalysed by hexokinase: SMAC4_05818, SMAC4_03834, SMAC4_01265, SMAC_01265, SMAC_03834, SMAC_05818.
Step 2: D-Mannose 6-phosphate <=> D-Mannose 1-phosphate (R01818, EC 5.4.2.8). Catalysed by phosphomannomutase: SMAC4_00611 (10809645), SMAC_00611.
Step 3: D-Mannose 1-phosphate => GDP-mannose. GTP + D-Mannose 1-phosphate <=> Diphosphate + GDP-mannose (R00885, EC 2.7.7.13). Catalysed by mannose-1-phosphate guanylyltransferase: SMAC4_06963 (10806641), SMAC4_07928 (10808187), SMAC_06963, SMAC_07928.

## Reaction sequence 4
Step 1: alpha-D-Galactose => alpha-D-Galactose 1-phosphate. ATP + alpha-D-Galactose <=> ADP + alpha-D-Galactose 1-phosphate (R01092, EC 2.7.1.6). Catalysed by galactokinase: SMAC4_03772 (10805110), SMAC_03772.
Step 2: alpha-D-Galactose 1-phosphate => UDP-alpha-D-galactose. UDP-glucose + alpha-D-Galactose 1-phosphate <=> D-Glucose 1-phosphate + UDP-alpha-D-galactose (R00955, EC 2.7.7.12). Catalysed by UDPglucose--hexose-1-phosphate uridylyltransferase: SMAC4_01148 (10807761), SMAC_01148.

## Reaction sequence 5
Step 1: UDP-glucose <=> UDP-alpha-D-galactose (R00291, EC 5.1.3.2). Catalysed by UDP-glucose 4-epimerase: SMAC4_08774 (10801615), SMAC4_01166 (10807779), SMAC_01166, SMAC_08774.
Step 2: UDP-alpha-D-galactose <=> UDP-alpha-D-galactofuranose (R00505, EC 5.4.99.9). Catalysed by UDP-galactopyranose mutase: SMAC4_02507 (10808393).

## Reaction sequence 6 (genes listed for only part of it)
Step 1: UDP-glucose => UDP-4-dehydro-6-deoxy-D-glucose. Reaction R00293. No gene is listed for this step.
Step 2: UDP-4-dehydro-6-deoxy-D-glucose <=> UDP-4-keto-rhamnose (R08704, EC 1.1.1.-, 5.1.3.-). Catalysed by 3,5-epimerase/4-reductase: SMAC4_07414 (10802451), SMAC_07414.
Step 3: UDP-4-keto-rhamnose => UDP-L-rhamnose. UDP-4-keto-rhamnose + NADPH + H+ <=> UDP-L-rhamnose + NADP+ (R08705, EC 1.1.1.-). Catalysed by 3,5-epimerase/4-reductase: SMAC4_07414, SMAC_07414.

## Further reactions
  D-Fructose 6-phosphate <=> D-Mannose 6-phosphate. D-Mannose 6-phosphate <=> D-Fructose 6-phosphate (R00772, EC 5.3.1.8). Catalysed by mannose-6-phosphate isomerase: SMAC4_06928 (10801920), SMAC4_09165 (10804890), SMAC_06928, SMAC_09165.
  N-Acetyl-alpha-D-galactosamine 1-phosphate => UDP-N-acetyl-D-galactosamine. UTP + N-Acetyl-alpha-D-galactosamine 1-phosphate <=> Diphosphate + UDP-N-acetyl-D-galactosamine (R10183, EC 2.7.7.83). Catalysed by UDP-N-acetylglucosamine/UDP-N-acetylgalactosamine diphosphorylase: SMAC4_12608, SMAC_12608.
  UDP-glucose => UDP-glucuronate. UDP-glucose + H2O + 2 NAD+ <=> UDP-glucuronate + 2 NADH + 2 H+ (R00286, EC 1.1.1.22). Catalysed by UDPglucose 6-dehydrogenase: SMAC4_07995 (10805693), SMAC4_05625 (10805994), SMAC_05625, SMAC_07995.
  myo-Inositol => D-Glucuronate. myo-Inositol + Oxygen <=> D-Glucuronate + H2O (R01184, EC 1.13.99.1). Catalysed by inositol oxygenase: SMAC4_07955 (10803691), SMAC_07955.
  alpha-D-Glucose 6-phosphate <=> D-Fructose 6-phosphate (R13199, EC 5.3.1.9). Catalysed by glucose-6-phosphate isomerase: SMAC4_00816 (10807439), SMAC_00816.
  D-Fructose => D-Fructose 6-phosphate. ATP + D-Fructose <=> ADP + D-Fructose 6-phosphate (R00760, EC 2.7.1.1). Catalysed by hexokinase: SMAC4_05818, SMAC4_03834, SMAC4_01265, SMAC_01265, SMAC_03834, SMAC_05818.
  D-Glucosamine => D-Glucosamine 6-phosphate. ATP + D-Glucosamine <=> ADP + D-Glucosamine 6-phosphate (R01961, EC 2.7.1.1). Catalysed by hexokinase: SMAC4_05818, SMAC4_03834, SMAC4_01265, SMAC_01265, SMAC_03834, SMAC_05818.

This pathway is Biosynthesis of nucleotide sugars - Sordaria macrospora.
KEGG pathway smp01250
Class: Pathway map

## Modules complete in this genome
  UDP-Glc biosynthesis, Glc => UDP-Glc (M00549)
  UDP-Gal biosynthesis, Gal => UDP-Gal (M00554)
  UDP-GlcNAc biosynthesis, eukaryotes, Fru-6P => UDP-GlcNAc (M00892)
  UDP-Galf biosynthesis, UDP-Glc => UDP-Galf (M01004)
  GDP-Man biosynthesis, Man => GDP-Man (M01015)
  GDP-Man biosynthesis, Fru-6P => GDP-Man (M01000)
